Nicotinate and nicotinamide metabolism in Serratia liquefaciens
Subsystem of Serratia_liquefaciens_S38_bc38_testmultiplegenomes (TheMEMOLab/SalmonMicrobialGenomeAtlas_SMGA), a genome-scale metabolic model of Serratia liquefaciens. It holds 18 reactions and 20 genes.
The model file names no subsystems; reactions are grouped by the subsystem or pathway that their identifiers have in BiGG, VMH, KEGG or MetaCyc, so a group may be only a fragment of its pathway.

- H2O + Nicotinamide adenine dinucleotide => 2 H+ + AMP + NMN in the cytosol. NAD plus phosphohydrolase (EC 3.6.1.22, 3.6.1.9), encoded by Serratia_liquefaciens_S38_bc38__testmultiplegenomes.RAST.CDS.2733.
- ATP + NMN => Diphosphate + Nicotinamide adenine dinucleotide in the cytosol. ATP nicotinamide nucleotide adenylyltransferase (EC 2.7.7.1, 2.7.7.18), encoded by Serratia_liquefaciens_S38_bc38__testmultiplegenomes.RAST.CDS.2403 or Serratia_liquefaciens_S38_bc38__testmultiplegenomes.RAST.CDS.1831.
- H2O + NMN <=> Ammonium + Nicotinate D-ribonucleotide in the cytosol. Nicotinamide D ribonucleotide amidohydrolase (EC 3.5.1.42), encoded by Serratia_liquefaciens_S38_bc38__testmultiplegenomes.RAST.CDS.2228.
- Diphosphate + Nicotinate D-ribonucleotide <=> 5-Phospho-alpha-D-ribose 1-diphosphate + Nicotinate in the cytosol. Nicotinate D ribonucleotide diphosphate phosphoribosyltransferase (EC 2.4.2.11), encoded by Serratia_liquefaciens_S38_bc38__testmultiplegenomes.RAST.CDS.1265.
- Phosphate + Nicotinate D-ribonucleoside <=> H+ + Alpha-D-Ribose 1-phosphate + Nicotinate in the cytosol. Nicotinate D ribonucleoside orthophosphate ribosyltransferase (EC 2.4.2.1), encoded by Serratia_liquefaciens_S38_bc38__testmultiplegenomes.RAST.CDS.2408.
- ATP + H2O + 5-Phospho-alpha-D-ribose 1-diphosphate + Nicotinate => H+ + ADP + Phosphate + Diphosphate + Nicotinate D-ribonucleotide in the cytosol. nicotinic acid mononucleotide pyrophosphorylase (EC 2.4.2.11, 6.3.4.21), encoded by Serratia_liquefaciens_S38_bc38__testmultiplegenomes.RAST.CDS.1265.
- ATP + Nicotinate D-ribonucleotide <=> Diphosphate + Deamino-NAD+ in the cytosol. ATP nicotinamide nucleotide adenylyltransferase (EC 2.7.7.1, 2.7.7.18), encoded by Serratia_liquefaciens_S38_bc38__testmultiplegenomes.RAST.CDS.1831.
- ATP + Ammonium + Deamino-NAD+ => 2 H+ + Diphosphate + AMP + Nicotinamide adenine dinucleotide in the cytosol. deamido NAD plus ammonia ligase AMP forming (EC 6.3.1.5, 6.3.5.1), encoded by Serratia_liquefaciens_S38_bc38__testmultiplegenomes.RAST.CDS.4203.
- H2O + Nicotinate D-ribonucleotide => Phosphate + Nicotinate D-ribonucleoside in the cytosol. Nicotinate D ribonucleotide phosphohydrolase (EC 3.1.3.5), encoded by Serratia_liquefaciens_S38_bc38__testmultiplegenomes.RAST.CDS.2239 or (Serratia_liquefaciens_S38_bc38__testmultiplegenomes.RAST.CDS.3234 or Serratia_liquefaciens_S38_bc38__testmultiplegenomes.RAST.CDS.1932) or (Serratia_liquefaciens_S38_bc38__testmultiplegenomes.RAST.CDS.2239 or Serratia_liquefaciens_S38_bc38__testmultiplegenomes.RAST.CDS.2876 or Serratia_liquefaciens_S38_bc38__testmultiplegenomes.RAST.CDS.4315).
- Phosphate + N Ribosylnicotinamide <=> H+ + Alpha-D-Ribose 1-phosphate + Nicotinamide in the cytosol. N Ribosylnicotinamide orthophosphate ribosyltransferase (EC 2.4.2.1), encoded by Serratia_liquefaciens_S38_bc38__testmultiplegenomes.RAST.CDS.2408.
- H2O + Nicotinamide => Ammonium + Nicotinate in the cytosol. Nicotinamide amidohydrolase (EC 3.5.1.19, 3.5.1.4), encoded by Serratia_liquefaciens_S38_bc38__testmultiplegenomes.RAST.CDS.139.
- H+ + 5-Phospho-alpha-D-ribose 1-diphosphate + Quinolinate => Diphosphate + CO2 + Nicotinate D-ribonucleotide in the cytosol. Nicotinate nucleotide pyrophosphate phosphoribosyltransferase carboxylating (EC 2.4.2.19), encoded by Serratia_liquefaciens_S38_bc38__testmultiplegenomes.RAST.CDS.2288.
- H2O + NMN => Phosphate + N Ribosylnicotinamide in the cytosol. Nicotinamide ribonucleotide phosphohydrolase (EC 3.1.3.5), encoded by (Serratia_liquefaciens_S38_bc38__testmultiplegenomes.RAST.CDS.3234 or Serratia_liquefaciens_S38_bc38__testmultiplegenomes.RAST.CDS.1932) or Serratia_liquefaciens_S38_bc38__testmultiplegenomes.RAST.CDS.2239.
- ATP + N Ribosylnicotinamide => H+ + ADP + NMN in the cytosol. ATP N ribosylnicotinamide 5 phosphotransferase (EC 2.7.1.22), encoded by Serratia_liquefaciens_S38_bc38__testmultiplegenomes.RAST.CDS.2403.
- ATP + Nicotinamide adenine dinucleotide <=> H+ + ADP + Nicotinamide adenine dinucleotide phosphate in the cytosol. ATP NAD plus 2 phosphotransferase (EC 2.7.1.23), encoded by Serratia_liquefaciens_S38_bc38__testmultiplegenomes.RAST.CDS.4168.
- Nicotinamide adenine dinucleotide + Nicotinamide adenine dinucleotide phosphate - reduced => Nicotinamide adenine dinucleotide - reduced + Nicotinamide adenine dinucleotide phosphate in the cytosol. NADPH NAD plus oxidoreductase (EC 1.6.1.1, 1.6.1.2, 1.6.1.3), encoded by Serratia_liquefaciens_S38_bc38__testmultiplegenomes.RAST.CDS.294 or Serratia_liquefaciens_S38_bc38__testmultiplegenomes.RAST.CDS.3186 or Serratia_liquefaciens_S38_bc38__testmultiplegenomes.RAST.CDS.294 or Serratia_liquefaciens_S38_bc38__testmultiplegenomes.RAST.CDS.295.
- O2 + L-Aspartate => H+ + Hydrogen peroxide + Iminoaspartate in the cytosol. L aspartate oxygen oxidoreductase (EC 1.4.3.16), encoded by Serratia_liquefaciens_S38_bc38__testmultiplegenomes.RAST.CDS.4176.
- Iminoaspartate + Dihydroxyacetone phosphate => 2 H2O + Phosphate + Quinolinate in the cytosol. glycerone phosphate iminosuccinate alkyltransferase cyclizing (EC 2.5.1.72), encoded by Serratia_liquefaciens_S38_bc38__testmultiplegenomes.RAST.CDS.1753.